One subsystem of ST31246_grampos_2022gapclosed (jeremymchacon/comets_protocols), a genome-scale metabolic model of an organism or community that the file does not name: 14 reactions and 13 genes.
The model file names no subsystems; reactions are grouped by the subsystem or pathway that their identifiers have in BiGG, VMH, KEGG or MetaCyc, so a group may be only a fragment of its pathway.

- Agmatine + H2O -> H+ + Ammonium + N-Carbamoylputrescine in the cytosol. Agmatine deaminase (EC 3.5.3.12), no gene assigned.
- 2 H+ + 2 H2O + N-Carbamoylputrescine -> Bicarbonate + Ammonium + Putrescine in the cytosol. N-carbamoylputrescine amidohydrolase, encoded by ST2698409628.
- Allantoin + H2O -> Allantoate + H+ in the cytosol. Allantoinase (EC 3.5.2.5), encoded by G_ST2698409687 or ST2698412851.
- CO2 + 5,10-Methylenetetrahydrofolate + NADH + Ammonium -> Glycine + NAD+ + 5,6,7,8-Tetrahydrofolate in the cytosol. GLYCL 2 (EC 2.1.2.10), encoded by ST2698410464.
- CO2 + H2O <-> Carbonic acid in the cytosol. Carboxylic acid dissociation, encoded by G_ST2698409916 or ST2698411805 or ST2698412543.
- Ubiquinol-8 [cytosol] + Nitrate [periplasm] -> Ubiquinone-8 [cytosol] + H2O [periplasm] + Nitrite [periplasm]. Nitrate reductase (Ubiquinol-8), no gene assigned.
- 8 H+ + Nitrite + 6 Periplasmic cytochromes c type - reduced -> 2 H2O + Ammonium + 6 Periplasmic cytochromes c type oxidized in the periplasm. Nitrite reductase (cytochrome) periplasmic, no gene assigned.
- NADH + 2 Nitric oxide + 2 O2 -> H+ + NAD+ + 2 Nitrate in the cytosol. Nitric oxide dioxygenase (EC 1.14.12.17), encoded by ST2698414242.
- 2 H+ + Nitrate + 2 Reduced ferredoxin -> H2O + Nitrite + 2 Oxidized ferredoxin in the cytosol. Ferredoxin-nitrate reductase (EC 1.7.7.2), encoded by ST2698409611.
- 4 H+ + 3 NADH + Nitrite -> H2O + 3 NAD+ + Ammonium hydroxide in the cytosol. Nitrite reductase (NADH), encoded by G_ST2698413824 or (G_ST2698409840 and ST2698413822 and ST2698413823).
- 4 H+ + 3 NADPH + Nitrite -> H2O + 3 NADP+ + Ammonium hydroxide in the cytosol. Nitrite reductase (NADPH) (EC 1.7.1.4), encoded by G_ST2698413824 or (G_ST2698409840 and ST2698413822 and ST2698413823).
- 4 H+ [cytosol] + Nitrate [cytosol] + 2 Ferrocytochrome C [cytosol] -> H2O [cytosol] + Nitrite [cytosol] + 2 H+ [periplasm] + 2 Ferricytochrome c [cytosol]. Nitrate reductase (Cytochrome c) periplasmic, no gene assigned.
- NADPH + 2 Nitric oxide + 2 O2 -> H+ + NADP+ + 2 Nitrate in the cytosol. Nitric oxide dioxygenase (EC 1.14.12.17), encoded by ST2698414242.
- 2 H+ + H2O + (-)-Ureidoglycolate -> CO2 + Glyoxylate + 2 Ammonium in the cytosol. Ureidoglycolate hydrolase (EC 3.5.3.19), no gene assigned.

Genes: G_ST2698409687, ST2698412851, ST2698409628, ST2698410464, G_ST2698409916, ST2698411805, ST2698412543, ST2698409611, ST2698414242, G_ST2698413824, G_ST2698409840, ST2698413822, ST2698413823

Subsystem: Nitrogen metabolism